Pathway: Biosynthesis of amino acids - Cereibacter sphaeroides ATCC 17025
KEGG pathway rsq01230
Organism: Cereibacter sphaeroides ATCC 17025 (Prokaryotes > Bacteria > Alphaproteobacteria > Cereibacter)
Genes are placed on KEGG's reference pathway by orthology. The organism may not use every step.
Class: Pathway map

This map presents a modular architecture of the biosynthesis pathways of twenty amino acids, which may be viewed as consisting of the core part and its extensions. The core part is the KEGG module for conversion of three-carbon compounds from glyceraldehyde-3P to pyruvate, together with the pathways around serine and glycine. This KEGG module is the most conserved one in the KEGG MODULE database and is found in almost all the completely sequenced genomes. The extensions are the pathways containing the reaction modules RM001, RM033, RM032, and RM002 for biosynthesis of branched-chain amino acids (left) and basic amino acids (bottom), and the pathways for biosynthesis of histidine and aromatic amino acids (top right). It is interesting to note that the so-called essential amino acids that cannot be synthesized in human and other organisms generally appear in these extensions. Furthermore, the bottom extension of basic amino acids appears to be most divergent containing multiple pathways for lysine biosynthesis and multiple gene sets for arginine biosynthesis.

Valine/isoleucine biosynthesis, pyruvate => valine / 2-oxobutanoate => isoleucine (module M00019, complete in this genome):
1. Pyruvate => (S)-2-Acetolactate. (S)-2-Acetolactate + CO2 <=> 2 Pyruvate (R00226, EC 2.2.1.6). Catalysed by acetolactate synthase I/II/III large subunit: Rsph17025_1173; acetolactate synthase I/III small subunit: Rsph17025_1172.
2. (S)-2-Acetolactate <=> 3-Hydroxy-3-methyl-2-oxobutanoic acid (R05071, EC 1.1.1.86). Catalysed by ketol-acid reductoisomerase: Rsph17025_0651.
3. 3-Hydroxy-3-methyl-2-oxobutanoic acid => (R)-2,3-Dihydroxy-3-methylbutanoate. (R)-2,3-Dihydroxy-3-methylbutanoate + NADP+ <=> 3-Hydroxy-3-methyl-2-oxobutanoic acid + NADPH + H+ (R04440, EC 1.1.1.86). Catalysed by ketol-acid reductoisomerase: Rsph17025_0651.
  Alternative to steps 2-3: (S)-2-Acetolactate => (R)-2,3-Dihydroxy-3-methylbutanoate. (R)-2,3-Dihydroxy-3-methylbutanoate + NADP+ <=> (S)-2-Acetolactate + NADPH + H+ (R04439, EC 1.1.1.86). Catalysed by ketol-acid reductoisomerase: Rsph17025_0651.
4. (R)-2,3-Dihydroxy-3-methylbutanoate => 3-Methyl-2-oxobutanoic acid. (R)-2,3-Dihydroxy-3-methylbutanoate <=> 3-Methyl-2-oxobutanoic acid + H2O (R04441, EC 4.2.1.9). Catalysed by dihydroxy-acid dehydratase: Rsph17025_3925.
5. 3-Methyl-2-oxobutanoic acid <=> L-Valine. L-Valine + 2-Oxoglutarate <=> 3-Methyl-2-oxobutanoic acid + L-Glutamate (R01214, EC 2.6.1.42). Catalysed by branched-chain amino acid aminotransferase: Rsph17025_2277, Rsph17025_2653, Rsph17025_2786.
6. New starting compound: 2-Oxobutanoate => (S)-2-Aceto-2-hydroxybutanoate. Pyruvate + 2-Oxobutanoate <=> (S)-2-Aceto-2-hydroxybutanoate + CO2 (R08648, EC 2.2.1.6). Catalysed by acetolactate synthase I/II/III large subunit: Rsph17025_1173; acetolactate synthase I/III small subunit: Rsph17025_1172.
7. (S)-2-Aceto-2-hydroxybutanoate <=> (R)-3-Hydroxy-3-methyl-2-oxopentanoate (R05069, EC 1.1.1.86). Catalysed by ketol-acid reductoisomerase: Rsph17025_0651.
8. (R)-3-Hydroxy-3-methyl-2-oxopentanoate => (R)-2,3-Dihydroxy-3-methylpentanoate. (R)-2,3-Dihydroxy-3-methylpentanoate + NADP+ <=> (R)-3-Hydroxy-3-methyl-2-oxopentanoate + NADPH + H+ (R05068, EC 1.1.1.86). Catalysed by ketol-acid reductoisomerase: Rsph17025_0651.
9. (R)-2,3-Dihydroxy-3-methylpentanoate => (S)-3-Methyl-2-oxopentanoic acid. (R)-2,3-Dihydroxy-3-methylpentanoate <=> (S)-3-Methyl-2-oxopentanoic acid + H2O (R05070, EC 4.2.1.9). Catalysed by dihydroxy-acid dehydratase: Rsph17025_3925.
10. (S)-3-Methyl-2-oxopentanoic acid <=> L-Isoleucine. L-Isoleucine + 2-Oxoglutarate <=> (S)-3-Methyl-2-oxopentanoic acid + L-Glutamate (R02199, EC 2.6.1.42). Catalysed by branched-chain amino acid aminotransferase: Rsph17025_2277, Rsph17025_2653, Rsph17025_2786.

Lysine biosynthesis, succinyl-DAP pathway, aspartate => lysine (module M00016, complete in this genome):
1. L-Aspartate => 4-Phospho-L-aspartate. ATP + L-Aspartate <=> ADP + 4-Phospho-L-aspartate (R00480, EC 2.7.2.4). Catalysed by aspartate kinase: Rsph17025_0636.
2. 4-Phospho-L-aspartate => L-Aspartate 4-semialdehyde. L-Aspartate 4-semialdehyde + Orthophosphate + NADP+ <=> 4-Phospho-L-aspartate + NADPH + H+ (R02291, EC 1.2.1.11). Catalysed by aspartate-semialdehyde dehydrogenase: Rsph17025_0034.
3. L-Aspartate 4-semialdehyde => (2S,4S)-4-Hydroxy-2,3,4,5-tetrahydrodipicolinate. L-Aspartate 4-semialdehyde + Pyruvate <=> (2S,4S)-4-Hydroxy-2,3,4,5-tetrahydrodipicolinate + H2O (R10147, EC 4.3.3.7). Catalysed by 4-hydroxy-tetrahydrodipicolinate synthase: Rsph17025_0124, Rsph17025_2042.
4. (2S,4S)-4-Hydroxy-2,3,4,5-tetrahydrodipicolinate => 2,3,4,5-Tetrahydrodipicolinate. 2,3,4,5-Tetrahydrodipicolinate + NAD+ + H2O <=> (2S,4S)-4-Hydroxy-2,3,4,5-tetrahydrodipicolinate + NADH + H+ (R04198, EC 1.17.1.8). Catalysed by 4-hydroxy-tetrahydrodipicolinate reductase: Rsph17025_2925. Alternatively: 2,3,4,5-Tetrahydrodipicolinate + NADP+ + H2O <=> (2S,4S)-4-Hydroxy-2,3,4,5-tetrahydrodipicolinate + NADPH + H+ (R04199, EC 1.17.1.8). Catalysed by 4-hydroxy-tetrahydrodipicolinate reductase: Rsph17025_2925.
5. 2,3,4,5-Tetrahydrodipicolinate => N-Succinyl-2-L-amino-6-oxoheptanedioate. Succinyl-CoA + 2,3,4,5-Tetrahydrodipicolinate + H2O <=> CoA + N-Succinyl-2-L-amino-6-oxoheptanedioate (R04365, EC 2.3.1.117). Catalysed by 2,3,4,5-tetrahydropyridine-2,6-dicarboxylate N-succinyltransferase: Rsph17025_0046.
6. N-Succinyl-2-L-amino-6-oxoheptanedioate => N-Succinyl-LL-2,6-diaminoheptanedioate. N-Succinyl-LL-2,6-diaminoheptanedioate + 2-Oxoglutarate <=> N-Succinyl-2-L-amino-6-oxoheptanedioate + L-Glutamate (R04475, EC 2.6.1.17). Catalysed by acetylornithine/N-succinyldiaminopimelate aminotransferase: Rsph17025_3105.
7. N-Succinyl-LL-2,6-diaminoheptanedioate => LL-2,6-Diaminoheptanedioate. N-Succinyl-LL-2,6-diaminoheptanedioate + H2O <=> Succinate + LL-2,6-Diaminoheptanedioate (R02734, EC 3.5.1.18). Catalysed by succinyl-diaminopimelate desuccinylase: Rsph17025_0048, Rsph17025_2494.
8. LL-2,6-Diaminoheptanedioate <=> meso-2,6-Diaminoheptanedioate (R02735, EC 5.1.1.7). Catalysed by diaminopimelate epimerase: Rsph17025_2979.
9. meso-2,6-Diaminoheptanedioate => L-Lysine. meso-2,6-Diaminoheptanedioate <=> L-Lysine + CO2 (R00451, EC 4.1.1.20). Catalysed by diaminopimelate decarboxylase: Rsph17025_2448.

Methionine biosynthesis, aspartate => homoserine => methionine (module M00017, complete in this genome):
1. L-Aspartate => 4-Phospho-L-aspartate. Reaction R00480 (Rsph17025_0636), as in step 1 of module M00016.
2. 4-Phospho-L-aspartate => L-Aspartate 4-semialdehyde. Reaction R02291 (Rsph17025_0034), as in step 2 of module M00016.
3. L-Aspartate 4-semialdehyde => L-Homoserine. L-Homoserine + NAD+ <=> L-Aspartate 4-semialdehyde + NADH + H+ (R01773, EC 1.1.1.3). Catalysed by homoserine dehydrogenase: Rsph17025_0834. Alternatively: L-Homoserine + NADP+ <=> L-Aspartate 4-semialdehyde + NADPH + H+ (R01775, EC 1.1.1.3). Catalysed by homoserine dehydrogenase: Rsph17025_0834.
4. L-Homoserine => O-Succinyl-L-homoserine. Succinyl-CoA + L-Homoserine <=> CoA + O-Succinyl-L-homoserine (R01777, EC 2.3.1.46). Catalysed by homoserine O-succinyltransferase/O-acetyltransferase: Rsph17025_2166.
5. O-Succinyl-L-homoserine => L-Cystathionine. O-Succinyl-L-homoserine + L-Cysteine <=> L-Cystathionine + Succinate (R03260, EC 2.5.1.48). Catalysed by cystathionine gamma-synthase: Rsph17025_0780, Rsph17025_4330.
6. From the product of step 3: L-Homoserine => O-Phospho-L-homoserine. Reaction R01771. No gene is listed for this step.
7. O-Phospho-L-homoserine => L-Cystathionine. Reaction R13363. No gene is listed for this step.
8. L-Cystathionine => L-Homocysteine. L-Cystathionine + H2O <=> L-Homocysteine + Ammonia + Pyruvate (R01286, EC 4.4.1.13). Catalysed by cysteine-S-conjugate beta-lyase: Rsph17025_0147.
9. L-Homocysteine => L-Methionine. 5-Methyltetrahydrofolate + L-Homocysteine <=> Tetrahydrofolate + L-Methionine (R00946, EC 2.1.1.13). Catalysed by 5-methyltetrahydrofolate--homocysteine methyltransferase: Rsph17025_0709, Rsph17025_1028, Rsph17025_3657, Rsph17025_3658.

Shikimate pathway, phosphoenolpyruvate + erythrose-4P => chorismate (module M00022, complete in this genome):
1. Phosphoenolpyruvate + D-Erythrose 4-phosphate => 2-Dehydro-3-deoxy-D-arabino-heptonate 7-phosphate. Phosphoenolpyruvate + D-Erythrose 4-phosphate + H2O <=> 2-Dehydro-3-deoxy-D-arabino-heptonate 7-phosphate + Orthophosphate (R01826, EC 2.5.1.54). Catalysed by 3-deoxy-7-phosphoheptulonate synthase: Rsph17025_1101.
2. 2-Dehydro-3-deoxy-D-arabino-heptonate 7-phosphate => 3-Dehydroquinate. 2-Dehydro-3-deoxy-D-arabino-heptonate 7-phosphate <=> 3-Dehydroquinate + Orthophosphate (R03083, EC 4.2.3.4). Catalysed by 3-dehydroquinate synthase: Rsph17025_1528.
3. 3-Dehydroquinate => 3-Dehydroshikimate. 3-Dehydroquinate <=> 3-Dehydroshikimate + H2O (R03084, EC 4.2.1.10). Catalysed by 3-dehydroquinate dehydratase II: Rsph17025_3145.
4. 3-Dehydroshikimate => Shikimate. Shikimate + NADP+ <=> 3-Dehydroshikimate + NADPH + H+ (R02413, EC 1.1.1.25). Catalysed by shikimate dehydrogenase: Rsph17025_2671.
5. Shikimate => Shikimate 3-phosphate. ATP + Shikimate <=> ADP + Shikimate 3-phosphate (R02412, EC 2.7.1.71). Catalysed by shikimate kinase: Rsph17025_1529.
6. Shikimate 3-phosphate => 5-O-(1-Carboxyvinyl)-3-phosphoshikimate. Phosphoenolpyruvate + Shikimate 3-phosphate <=> Orthophosphate + 5-O-(1-Carboxyvinyl)-3-phosphoshikimate (R03460, EC 2.5.1.19). Catalysed by 3-phosphoshikimate 1-carboxyvinyltransferase: Rsph17025_3880.
7. 5-O-(1-Carboxyvinyl)-3-phosphoshikimate => Chorismate. 5-O-(1-Carboxyvinyl)-3-phosphoshikimate <=> Chorismate + Orthophosphate (R01714, EC 4.2.3.5). Catalysed by chorismate synthase: Rsph17025_2797.

Tryptophan biosynthesis, chorismate => tryptophan (module M00023, complete in this genome):
1. Chorismate => Anthranilate. Chorismate + Ammonia <=> Anthranilate + Pyruvate + H2O (R00985, EC 4.1.3.27). Catalysed by anthranilate synthase component I: Rsph17025_3101; anthranilate synthase component II: Rsph17025_3099. Alternatively: Chorismate + L-Glutamine <=> Anthranilate + Pyruvate + L-Glutamate (R00986, EC 4.1.3.27). Catalysed by anthranilate synthase component I: Rsph17025_3101; anthranilate synthase component II: Rsph17025_3099.
2. Anthranilate => N-(5-Phospho-D-ribosyl)anthranilate. N-(5-Phospho-D-ribosyl)anthranilate + Diphosphate <=> Anthranilate + 5-Phospho-alpha-D-ribose 1-diphosphate (R01073, EC 2.4.2.18). Catalysed by anthranilate phosphoribosyltransferase: Rsph17025_3098.
3. N-(5-Phospho-D-ribosyl)anthranilate <=> 1-(2-Carboxyphenylamino)-1-deoxy-D-ribulose 5-phosphate (R03509, EC 5.3.1.24). Catalysed by phosphoribosylanthranilate isomerase: Rsph17025_3885.
4. 1-(2-Carboxyphenylamino)-1-deoxy-D-ribulose 5-phosphate => Indoleglycerol phosphate. 1-(2-Carboxyphenylamino)-1-deoxy-D-ribulose 5-phosphate <=> Indoleglycerol phosphate + CO2 + H2O (R03508, EC 4.1.1.48). Catalysed by indole-3-glycerol phosphate synthase: Rsph17025_3097.
5. Indoleglycerol phosphate => L-Tryptophan. L-Serine + Indoleglycerol phosphate <=> L-Tryptophan + D-Glyceraldehyde 3-phosphate + H2O (R02722, EC 4.2.1.20). Catalysed by tryptophan synthase alpha chain: Rsph17025_0349; tryptophan synthase beta chain: Rsph17025_2965, Rsph17025_3887.

Ornithine biosynthesis, glutamate => ornithine (module M00028, complete in this genome):
1. L-Glutamate => N-Acetyl-L-glutamate. Acetyl-CoA + L-Glutamate <=> CoA + N-Acetyl-L-glutamate (R00259, EC 2.3.1.1). Catalysed by glutamate N-acetyltransferase / amino-acid N-acetyltransferase: Rsph17025_2759.
2. N-Acetyl-L-glutamate => N-Acetyl-L-glutamate 5-phosphate. ATP + N-Acetyl-L-glutamate <=> ADP + N-Acetyl-L-glutamate 5-phosphate (R02649, EC 2.7.2.8). Catalysed by acetylglutamate kinase: Rsph17025_2865.
3. N-Acetyl-L-glutamate 5-phosphate => N-Acetyl-L-glutamate 5-semialdehyde. N-Acetyl-L-glutamate 5-semialdehyde + Orthophosphate + NADP+ <=> N-Acetyl-L-glutamate 5-phosphate + NADPH + H+ (R03443, EC 1.2.1.38). Catalysed by N-acetyl-gamma-glutamyl-phosphate reductase: Rsph17025_0898.
4. N-Acetyl-L-glutamate 5-semialdehyde => N-Acetylornithine. N-Acetylornithine + 2-Oxoglutarate <=> N-Acetyl-L-glutamate 5-semialdehyde + L-Glutamate (R02283, EC 2.6.1.11). Catalysed by acetylornithine/N-succinyldiaminopimelate aminotransferase: Rsph17025_3105.
5. N-Acetylornithine => L-Ornithine. N-Acetylornithine + H2O <=> Acetate + L-Ornithine (R00669, EC 3.5.1.16). Catalysed by acetylornithine deacetylase: Rsph17025_1579. Alternatively: N-Acetylornithine + L-Glutamate <=> L-Ornithine + N-Acetyl-L-glutamate (R02282, EC 2.3.1.35). Catalysed by glutamate N-acetyltransferase / amino-acid N-acetyltransferase: Rsph17025_2759.

Glycolysis, core module involving three-carbon compounds (module M00002, complete in this genome):
1. Glycerone phosphate <=> D-Glyceraldehyde 3-phosphate. D-Glyceraldehyde 3-phosphate <=> Glycerone phosphate (R01015, EC 5.3.1.1). Catalysed by triosephosphate isomerase (TIM): Rsph17025_0343.
2. D-Glyceraldehyde 3-phosphate <=> 3-Phospho-D-glyceroyl phosphate. D-Glyceraldehyde 3-phosphate + Orthophosphate + NAD+ <=> 3-Phospho-D-glyceroyl phosphate + NADH + H+ (R01061, EC 1.2.1.12). Catalysed by glyceraldehyde 3-phosphate dehydrogenase (phosphorylating): Rsph17025_1387, Rsph17025_4018.
3. 3-Phospho-D-glyceroyl phosphate <=> 3-Phospho-D-glycerate. ATP + 3-Phospho-D-glycerate <=> ADP + 3-Phospho-D-glyceroyl phosphate (R01512, EC 2.7.2.3). Catalysed by phosphoglycerate kinase: Rsph17025_1097.
4. 3-Phospho-D-glycerate <=> 2-Phospho-D-glycerate. 2-Phospho-D-glycerate <=> 3-Phospho-D-glycerate (R01518, EC 5.4.2.12). Catalysed by 2,3-bisphosphoglycerate-independent phosphoglycerate mutase: Rsph17025_2981.
5. 2-Phospho-D-glycerate <=> Phosphoenolpyruvate. 2-Phospho-D-glycerate <=> Phosphoenolpyruvate + H2O (R00658, EC 4.2.1.11). Catalysed by enolase 1/2/3: Rsph17025_0930.
6. Phosphoenolpyruvate => Pyruvate. ATP + Pyruvate <=> ADP + Phosphoenolpyruvate (R00200, EC 2.7.1.40). Catalysed by pyruvate kinase: Rsph17025_2486.

Pentose phosphate pathway, non-oxidative phase, fructose-6P => ribose-5P (module M00007, complete in this genome):
1. D-Fructose 6-phosphate + D-Glyceraldehyde 3-phosphate <=> D-Erythrose 4-phosphate + D-Xylulose 5-phosphate (R01067, EC 2.2.1.1). Catalysed by transketolase: Rsph17025_0889, Rsph17025_4017.
2. D-Erythrose 4-phosphate + D-Fructose 6-phosphate <=> Sedoheptulose 7-phosphate + D-Glyceraldehyde 3-phosphate. Sedoheptulose 7-phosphate + D-Glyceraldehyde 3-phosphate <=> D-Erythrose 4-phosphate + D-Fructose 6-phosphate (R08575, EC 2.2.1.2). Catalysed by transaldolase: Rsph17025_1224.
3. Sedoheptulose 7-phosphate + D-Glyceraldehyde 3-phosphate <=> D-Ribose 5-phosphate + D-Xylulose 5-phosphate (R01641, EC 2.2.1.1). Catalysed by transketolase: Rsph17025_0889, Rsph17025_4017.
4. D-Xylulose 5-phosphate <=> D-Ribulose 5-phosphate. D-Ribulose 5-phosphate <=> D-Xylulose 5-phosphate (R01529, EC 5.1.3.1). Catalysed by ribulose-phosphate 3-epimerase: Rsph17025_1512.
5. D-Ribulose 5-phosphate <=> D-Ribose 5-phosphate. D-Ribose 5-phosphate <=> D-Ribulose 5-phosphate (R01056, EC 5.3.1.6). Catalysed by ribose 5-phosphate isomerase A: Rsph17025_0883.

Serine biosynthesis, glycerate-3P => serine (module M00020, complete in this genome):
1. 3-Phospho-D-glycerate <=> 3-Phosphonooxypyruvate. 3-Phospho-D-glycerate + NAD+ <=> 3-Phosphonooxypyruvate + NADH + H+ (R01513, EC 1.1.1.95). Catalysed by D-3-phosphoglycerate dehydrogenase / 2-oxoglutarate reductase: Rsph17025_0010, Rsph17025_2050.
2. 3-Phosphonooxypyruvate <=> O-Phospho-L-serine. O-Phospho-L-serine + 2-Oxoglutarate <=> 3-Phosphonooxypyruvate + L-Glutamate (R04173, EC 2.6.1.52). Catalysed by phosphoserine aminotransferase: Rsph17025_0009.
3. O-Phospho-L-serine => L-Serine. O-Phospho-L-serine + H2O <=> L-Serine + Orthophosphate (R00582, EC 3.1.3.3). Catalysed by phosphoserine phosphatase: Rsph17025_0008.

Citrate cycle, first carbon oxidation, oxaloacetate => 2-oxoglutarate (module M00010, complete in this genome):
1. Oxaloacetate + Acetyl-CoA => Citrate. Citrate + CoA <=> Acetyl-CoA + H2O + Oxaloacetate (R00351, EC 2.3.3.1). Catalysed by citrate synthase: Rsph17025_3091.
2. Citrate => Isocitrate. Citrate <=> cis-Aconitate + H2O (R01325, EC 4.2.1.3). Catalysed by aconitate hydratase: Rsph17025_0464. Then: Isocitrate <=> cis-Aconitate + H2O (R01900, EC 4.2.1.3). Catalysed by aconitate hydratase: Rsph17025_0464. Alternatively: Citrate <=> Isocitrate (R01324, EC 4.2.1.3). Catalysed by aconitate hydratase: Rsph17025_0464.
3. Isocitrate => 2-Oxoglutarate. Isocitrate + NADP+ <=> Oxalosuccinate + NADPH + H+ (R01899, EC 1.1.1.42). Catalysed by isocitrate dehydrogenase: Rsph17025_2367, Rsph17025_3039. Then: Oxalosuccinate <=> 2-Oxoglutarate + CO2 (R00268, EC 1.1.1.42). Catalysed by isocitrate dehydrogenase: Rsph17025_2367, Rsph17025_3039. Alternatively: Isocitrate + NADP+ <=> 2-Oxoglutarate + CO2 + NADPH + H+ (R00267, EC 1.1.1.42). Catalysed by isocitrate dehydrogenase: Rsph17025_2367, Rsph17025_3039.

Proline biosynthesis, glutamate => proline (module M00015, complete in this genome):
1. L-Glutamate => L-Glutamyl 5-phosphate. ATP + L-Glutamate <=> ADP + L-Glutamyl 5-phosphate (R00239, EC 2.7.2.11). Catalysed by glutamate 5-kinase: Rsph17025_3803.
2. L-Glutamyl 5-phosphate => L-Glutamate 5-semialdehyde. L-Glutamate 5-semialdehyde + Orthophosphate + NADP+ <=> L-Glutamyl 5-phosphate + NADPH + H+ (R03313, EC 1.2.1.41). Catalysed by glutamate-5-semialdehyde dehydrogenase: Rsph17025_3804.
3. L-Glutamate 5-semialdehyde => (S)-1-Pyrroline-5-carboxylate. L-Glutamate 5-semialdehyde <=> (S)-1-Pyrroline-5-carboxylate + H2O (R03314). Non-enzymatic.
4. (S)-1-Pyrroline-5-carboxylate => L-Proline. L-Proline + NADP+ <=> (S)-1-Pyrroline-5-carboxylate + NADPH + H+ (R01251, EC 1.5.1.2). Catalysed by pyrroline-5-carboxylate reductase: Rsph17025_1323.

Arginine biosynthesis, ornithine => arginine (module M00844, complete in this genome):
1. Carbamoyl phosphate + L-Ornithine => L-Citrulline. Carbamoyl phosphate + L-Ornithine <=> Orthophosphate + L-Citrulline (R01398, EC 2.1.3.3). Catalysed by ornithine carbamoyltransferase: Rsph17025_3106.
2. L-Citrulline + L-Aspartate => N-(L-Arginino)succinate. ATP + L-Citrulline + L-Aspartate <=> AMP + Diphosphate + N-(L-Arginino)succinate (R01954, EC 6.3.4.5). Catalysed by argininosuccinate synthase: Rsph17025_2650.
3. N-(L-Arginino)succinate => L-Arginine + Fumarate. N-(L-Arginino)succinate <=> Fumarate + L-Arginine (R01086, EC 4.3.2.1). Catalysed by argininosuccinate lyase: Rsph17025_2445, Rsph17025_3642.

Cysteine biosynthesis, serine => cysteine (module M00021, complete in this genome):
1. L-Serine => O-Acetyl-L-serine. L-Serine + Acetyl-CoA <=> O-Acetyl-L-serine + CoA (R00586, EC 2.3.1.30). Catalysed by serine O-acetyltransferase: Rsph17025_0756, Rsph17025_1091, Rsph17025_3892.
2. O-Acetyl-L-serine + Hydrogen sulfide => L-Cysteine. O-Acetyl-L-serine + Hydrogen sulfide <=> L-Cysteine + Acetate (R00897, EC 2.5.1.47). Catalysed by cysteine synthase: Rsph17025_0819, Rsph17025_2921.

Histidine biosynthesis, PRPP => histidine (module M00026, partly present):
1. 5-Phospho-alpha-D-ribose 1-diphosphate => 1-(5-Phospho-D-ribosyl)-ATP. 1-(5-Phospho-D-ribosyl)-ATP + Diphosphate <=> ATP + 5-Phospho-alpha-D-ribose 1-diphosphate (R01071, EC 2.4.2.17). Catalysed by ATP phosphoribosyltransferase: Rsph17025_3953; ATP phosphoribosyltransferase regulatory subunit: Rsph17025_3952.
2. 1-(5-Phospho-D-ribosyl)-ATP => Phosphoribosyl-AMP. 1-(5-Phospho-D-ribosyl)-ATP + H2O <=> Phosphoribosyl-AMP + Diphosphate (R04035, EC 3.6.1.31). Catalysed by phosphoribosyl-ATP pyrophosphohydrolase: Rsph17025_2253.
3. Phosphoribosyl-AMP => 5-(5-Phospho-D-ribosylaminoformimino)-1-(5-phosphoribosyl)-imidazole-4-carboxamide. Phosphoribosyl-AMP + H2O <=> 5-(5-Phospho-D-ribosylaminoformimino)-1-(5-phosphoribosyl)-imidazole-4-carboxamide (R04037, EC 3.5.4.19). Catalysed by phosphoribosyl-AMP cyclohydrolase: Rsph17025_1163.
4. 5-(5-Phospho-D-ribosylaminoformimino)-1-(5-phosphoribosyl)-imidazole-4-carboxamide <=> N-(5'-Phospho-D-1'-ribulosylformimino)-5-amino-1-(5''-phospho-D-ribosyl)-4-imidazolecarboxamide (R04640, EC 5.3.1.16). Catalysed by phosphoribosylformimino-5-aminoimidazole carboxamide ribotide isomerase: Rsph17025_2251.
5. N-(5'-Phospho-D-1'-ribulosylformimino)-5-amino-1-(5''-phospho-D-ribosyl)-4-imidazolecarboxamide => D-erythro-1-(Imidazol-4-yl)glycerol 3-phosphate. N-(5'-Phospho-D-1'-ribulosylformimino)-5-amino-1-(5''-phospho-D-ribosyl)-4-imidazolecarboxamide + L-Glutamine <=> D-erythro-1-(Imidazol-4-yl)glycerol 3-phosphate + 1-(5'-Phosphoribosyl)-5-amino-4-imidazolecarboxamide + L-Glutamate (R04558, EC 4.3.2.10). Catalysed by imidazole glycerol-phosphate synthase subunit HisF: Rsph17025_2252; imidazole glycerol-phosphate synthase subunit HisH: Rsph17025_2250.
6. D-erythro-1-(Imidazol-4-yl)glycerol 3-phosphate => 3-(Imidazol-4-yl)-2-oxopropyl phosphate. D-erythro-1-(Imidazol-4-yl)glycerol 3-phosphate <=> 3-(Imidazol-4-yl)-2-oxopropyl phosphate + H2O (R03457, EC 4.2.1.19). Catalysed by imidazoleglycerol-phosphate dehydratase: Rsph17025_2249.
7. 3-(Imidazol-4-yl)-2-oxopropyl phosphate => L-Histidinol phosphate. L-Histidinol phosphate + 2-Oxoglutarate <=> 3-(Imidazol-4-yl)-2-oxopropyl phosphate + L-Glutamate (R03243, EC 2.6.1.9). Catalysed by histidinol-phosphate aminotransferase: Rsph17025_2213, Rsph17025_3083.
8. L-Histidinol phosphate => L-Histidinol. Reaction R03013. No gene is listed for this step.
9. L-Histidinol => L-Histidinal. L-Histidinol + NAD+ <=> L-Histidinal + NADH + H+ (R03012, EC 1.1.1.23). Catalysed by histidinol dehydrogenase: Rsph17025_0593.
10. L-Histidinal => L-Histidine. L-Histidinal + H2O + NAD+ <=> L-Histidine + NADH + H+ (R01163, EC 1.1.1.23). Catalysed by histidinol dehydrogenase: Rsph17025_0593.

Phenylalanine biosynthesis, chorismate => phenylpyruvate => phenylalanine (module M00024, partly present):
1. Chorismate <=> Prephenate (R01715, EC 5.4.99.5). Catalysed by chorismate mutase: Rsph17025_0180.
2. Prephenate => Phenylpyruvate. Prephenate <=> Phenylpyruvate + H2O + CO2 (R01373, EC 4.2.1.51). Catalysed by prephenate dehydratase: Rsph17025_0524.
3. Phenylpyruvate => L-Phenylalanine. L-Phenylalanine + 2-Oxoglutarate <=> Phenylpyruvate + L-Glutamate (R00694, EC 2.6.1.1, 2.6.1.9). Catalysed by aspartate aminotransferase: Rsph17025_0412, Rsph17025_2058; aspartate aminotransferase: Rsph17025_0121; histidinol-phosphate aminotransferase: Rsph17025_2213, Rsph17025_3083.

Isoleucine biosynthesis, pyruvate => 2-oxobutanoate (module M00535, partly present):
1. Pyruvate => (R)-2-Methylmalate. Reaction R07399. No gene is listed for this step.
2. (R)-2-Methylmalate => 2-Methylmaleate. (R)-2-Methylmalate <=> 2-Methylmaleate + H2O (R03896, EC 4.2.1.35). Catalysed by 3-isopropylmalate/(R)-2-methylmalate dehydratase large subunit: Rsph17025_0158; 3-isopropylmalate/(R)-2-methylmalate dehydratase small subunit: Rsph17025_0159.
3. 2-Methylmaleate => D-erythro-3-Methylmalate. 2-Methylmaleate + H2O <=> D-erythro-3-Methylmalate (R03898, EC 4.2.1.35). Catalysed by 3-isopropylmalate/(R)-2-methylmalate dehydratase large subunit: Rsph17025_0158; 3-isopropylmalate/(R)-2-methylmalate dehydratase small subunit: Rsph17025_0159.
4. D-erythro-3-Methylmalate => 2-Oxobutanoate. 2-Oxobutanoate + CO2 + NADH + H+ <=> D-erythro-3-Methylmalate + NAD+ (R00994, EC 1.1.1.85). Catalysed by 3-isopropylmalate dehydrogenase: Rsph17025_0162.

Formaldehyde assimilation, ribulose monophosphate pathway (module M00345, partly present):
1. D-Ribulose 5-phosphate + Formaldehyde <=> D-arabino-Hex-3-ulose 6-phosphate. Reaction R05338. No gene is listed for this step.
2. D-arabino-Hex-3-ulose 6-phosphate <=> D-Fructose 6-phosphate. Reaction R05339. No gene is listed for this step.
3. D-Fructose 6-phosphate <=> D-Fructose 1,6-bisphosphate. ATP + D-Fructose 6-phosphate <=> ADP + D-Fructose 1,6-bisphosphate (R00756, EC 2.7.1.11). Catalysed by 6-phosphofructokinase 2: Rsph17025_1592.
4. D-Fructose 1,6-bisphosphate <=> D-Glyceraldehyde 3-phosphate. D-Fructose 1,6-bisphosphate <=> Glycerone phosphate + D-Glyceraldehyde 3-phosphate (R01068, EC 4.1.2.13). Catalysed by fructose-bisphosphate aldolase, class II: Rsph17025_2713, Rsph17025_4019; fructose-bisphosphate aldolase, class I: Rsph17025_1096.

Further reactions:
  N-Acetyl-L-citrulline => L-Citrulline. N-Acetyl-L-citrulline + H2O <=> Acetate + L-Citrulline (R09107, EC 3.5.1.16). Catalysed by acetylornithine deacetylase: Rsph17025_1579.
  L-Threonine => 2-Oxobutanoate. L-Threonine <=> 2-Oxobutanoate + Ammonia (R00996, EC 4.3.1.19). Catalysed by threonine dehydratase: Rsph17025_2244, Rsph17025_2649, Rsph17025_3175.
  L-Methionine => S-Adenosyl-L-methionine. Orthophosphate + Diphosphate + S-Adenosyl-L-methionine <=> ATP + L-Methionine + H2O (R00177, EC 2.5.1.6). Catalysed by S-adenosylmethionine synthetase: Rsph17025_3877.
  L-Arginine => L-Ornithine + Urea. L-Arginine + H2O <=> L-Ornithine + Urea (R00551, EC 3.5.3.1). Catalysed by arginase: Rsph17025_1168.
  O-Phospho-L-homoserine => L-Threonine. O-Phospho-L-homoserine + H2O <=> L-Threonine + Orthophosphate (R01466, EC 4.2.3.1). Catalysed by threonine synthase: Rsph17025_0620.
  Prephenate => 3-(4-Hydroxyphenyl)pyruvate. Prephenate + NAD+ <=> 3-(4-Hydroxyphenyl)pyruvate + CO2 + NADH + H+ (R01728, EC 1.3.1.12). Catalysed by cyclohexadieny/prephenate dehydrogenase: Rsph17025_2212.
  3-(4-Hydroxyphenyl)pyruvate => L-Tyrosine. L-Tyrosine + 2-Oxoglutarate <=> 3-(4-Hydroxyphenyl)pyruvate + L-Glutamate (R00734, EC 2.6.1.1, 2.6.1.9). Catalysed by aspartate aminotransferase: Rsph17025_0412, Rsph17025_2058; aspartate aminotransferase: Rsph17025_0121; histidinol-phosphate aminotransferase: Rsph17025_2213, Rsph17025_3083.
  L-Arogenate => L-Tyrosine. L-Arogenate + NAD+ <=> L-Tyrosine + CO2 + NADH + H+ (R00732, EC 1.3.1.43). Catalysed by cyclohexadieny/prephenate dehydrogenase: Rsph17025_2212.
  L-Arogenate => L-Phenylalanine. L-Arogenate <=> L-Phenylalanine + H2O + CO2 (R00691, EC 4.2.1.51). Catalysed by prephenate dehydratase: Rsph17025_0524.
  D-Ribose 5-phosphate => 5-Phospho-alpha-D-ribose 1-diphosphate. ATP + D-Ribose 5-phosphate <=> AMP + 5-Phospho-alpha-D-ribose 1-diphosphate (R01049, EC 2.7.6.1). Catalysed by ribose-phosphate pyrophosphokinase: Rsph17025_2199, Rsph17025_3606.
  N6-(L-1,3-Dicarboxypropyl)-L-lysine => L-Lysine. N6-(L-1,3-Dicarboxypropyl)-L-lysine + NAD+ + H2O <=> L-Lysine + 2-Oxoglutarate + NADH + H+ (R00715, EC 1.5.1.7). Catalysed by saccharopine dehydrogenase (NAD+, L-lysine forming): Rsph17025_2942.
  Pyruvate => Oxaloacetate. ATP + Pyruvate + HCO3- <=> ADP + Orthophosphate + Oxaloacetate (R00344, EC 6.4.1.1). Catalysed by pyruvate carboxylase: Rsph17025_0677.
  3-Methyl-2-oxobutanoic acid => alpha-Isopropylmalate. alpha-Isopropylmalate + CoA <=> Acetyl-CoA + 3-Methyl-2-oxobutanoic acid + H2O (R01213, EC 2.3.3.13). Catalysed by 2-isopropylmalate synthase: Rsph17025_1598, Rsph17025_2072.
  alpha-Isopropylmalate => (2R,3S)-3-Isopropylmalate. (2R,3S)-3-Isopropylmalate <=> alpha-Isopropylmalate (R10170, EC 4.2.1.33). Catalysed by 3-isopropylmalate/(R)-2-methylmalate dehydratase large subunit: Rsph17025_0158; 3-isopropylmalate/(R)-2-methylmalate dehydratase small subunit: Rsph17025_0159.
  (2R,3S)-3-Isopropylmalate => 4-Methyl-2-oxopentanoate. (2R,3S)-3-Isopropylmalate + NAD+ <=> 4-Methyl-2-oxopentanoate + CO2 + NADH + H+ (R10052, EC 1.1.1.85). Catalysed by 3-isopropylmalate dehydrogenase: Rsph17025_0162.
  L-Aspartate <=> Oxaloacetate. L-Aspartate + 2-Oxoglutarate <=> Oxaloacetate + L-Glutamate (R00355, EC 2.6.1.1). Catalysed by aspartate aminotransferase: Rsph17025_0412, Rsph17025_2058; aspartate aminotransferase: Rsph17025_0121.
  L-Aspartate => L-Asparagine. ATP + L-Aspartate + L-Glutamine + H2O <=> AMP + Diphosphate + L-Asparagine + L-Glutamate (R00578, EC 6.3.5.4). Catalysed by asparagine synthase (glutamine-hydrolysing): Rsph17025_1965.
  L-Glutamate => L-Glutamine. ATP + L-Glutamate + Ammonia <=> ADP + Orthophosphate + L-Glutamine (R00253, EC 6.3.1.2). Catalysed by glutamine synthetase: Rsph17025_0864, Rsph17025_0866, Rsph17025_1344, Rsph17025_1610, Rsph17025_3049.
  L-Glutamine => L-Glutamate. 2 L-Glutamate + NADP+ <=> L-Glutamine + 2-Oxoglutarate + NADPH + H+ (R00114, EC 1.4.1.13). Catalysed by glutamate synthase (NADPH) large chain: Rsph17025_2781; glutamate synthase (NADPH) small chain: Rsph17025_2778.
  L-Threonine <=> Glycine. L-Threonine <=> Glycine + Acetaldehyde (R00751, EC 4.1.2.48). Catalysed by threonine aldolase: Rsph17025_2198.
  Glycine <=> L-Serine. 5,10-Methylenetetrahydrofolate + Glycine + H2O <=> Tetrahydrofolate + L-Serine (R00945, EC 2.1.2.1). Catalysed by glycine hydroxymethyltransferase: Rsph17025_0354.
  L-Serine => Pyruvate. L-Serine <=> Pyruvate + Ammonia (R00220, EC 4.3.1.17, 4.3.1.19). Catalysed by L-serine dehydratase: Rsph17025_0881; threonine dehydratase: Rsph17025_2244, Rsph17025_2649, Rsph17025_3175.
  (S)-1-Pyrroline-5-carboxylate => L-Proline. L-Proline + NAD+ <=> (S)-1-Pyrroline-5-carboxylate + NADH + H+ (R01248, EC 1.5.1.2). Catalysed by pyrroline-5-carboxylate reductase: Rsph17025_1323.
  O-Phospho-L-serine => L-Cysteine. O-Phospho-L-serine + Hydrogen sulfide <=> L-Cysteine + Orthophosphate (R07274, EC 2.5.1.47). Catalysed by cysteine synthase: Rsph17025_0819, Rsph17025_2921.
  L-Histidinol => L-Histidine. L-Histidinol + 2 NAD+ + H2O <=> L-Histidine + 2 NADH + 2 H+ (R01158, EC 1.1.1.23). Catalysed by histidinol dehydrogenase: Rsph17025_0593.
  L-Leucine <=> 4-Methyl-2-oxopentanoate. L-Leucine + 2-Oxoglutarate <=> 4-Methyl-2-oxopentanoate + L-Glutamate (R01090, EC 2.6.1.42). Catalysed by branched-chain amino acid aminotransferase: Rsph17025_2277, Rsph17025_2653, Rsph17025_2786.

Modules complete in this genome:
  Valine/isoleucine biosynthesis, pyruvate => valine / 2-oxobutanoate => isoleucine (M00019)
  Serine biosynthesis, glycerate-3P => serine (M00020)
  Cysteine biosynthesis, serine => cysteine (M00021)
  Shikimate pathway, phosphoenolpyruvate + erythrose-4P => chorismate (M00022)
  Tryptophan biosynthesis, chorismate => tryptophan (M00023)
  Ornithine biosynthesis, glutamate => ornithine (M00028)
  Citrate cycle, first carbon oxidation, oxaloacetate => 2-oxoglutarate (M00010)
  Glycolysis, core module involving three-carbon compounds (M00002)
  PRPP biosynthesis, ribose-5P => PRPP (M00005)
  Pentose phosphate pathway, non-oxidative phase, fructose-6P => ribose-5P (M00007)
  Proline biosynthesis, glutamate => proline (M00015)
  Lysine biosynthesis, succinyl-DAP pathway, aspartate => lysine (M00016)
  Methionine biosynthesis, aspartate => homoserine => methionine (M00017)
  Isoleucine biosynthesis, threonine => 2-oxobutanoate => isoleucine (M00570)
  Leucine biosynthesis, 2-oxoisovalerate => 2-oxoisocaproate (M00432)
  Arginine biosynthesis, ornithine => arginine (M00844)
